urea cycle in an organism or community that the file does not name
Subsystem of C_beijerinckii_791 (DriesClose/Validation-PaRMMoSaHN), a genome-scale metabolic model of an organism or community that the file does not name. It holds 4 reactions and 5 genes.

1. Carbon-dioxide:ammonia ligase (ADP-forming,carbamate-phosphorylating) (rxn00113_c0), EC 6.3.4.16, 2.7.2.5
   H2O + CO2 + NH3 + 2 ATP => Phosphate + 3 H+ + 2 ADP + Carbamoylphosphate  (cytosol)
   Genes: HFBJIN_00195

2. Carbamoyl-phosphate:L-ornithine carbamoyltransferase (rxn01019_c0), EC 2.1.3.3
   Carbamoylphosphate + Ornithine => Phosphate + H+ + Citrulline  (cytosol)
   Genes: HFBJIN_12750 or HFBJIN_22990

3. L-Citrulline:L-aspartate ligase (AMP-forming) (rxn01434_c0), EC 6.3.4.5
   ATP + L-Aspartate + Citrulline => PPi + 2 H+ + AMP + L-Argininosuccinate  (cytosol)
   Genes: HFBJIN_22960

4. 2-(Nomega-L-arginino)succinate arginine-lyase (fumarate-forming) (rxn00802_c0), EC 4.3.2.1
   L-Argininosuccinate <=> Fumarate + L-Arginine  (cytosol)
   Genes: HFBJIN_22965